Nicotinate and nicotinamide metabolism in Robiginitalea biformata (strain ATCC BAA-864 / HTCC2501 / KCTC 12146)
Subsystem of Path2Models BMID000000140934, a genome-scale metabolic model of Robiginitalea biformata (strain ATCC BAA-864 / HTCC2501 / KCTC 12146). It holds 21 reactions and 16 genes.
The model assigns no subsystems; reactions are grouped by the KEGG pathway of their KEGG reaction, so a group may be only a fragment of its pathway. Arrows are two-way because the pipeline did not curate directions.

1. N-Ribosylnicotinamide:orthophosphate ribosyltransferase (MNXR4360_i), EC 2.4.2.1
   H(+) + nicotinamide + alpha-D-ribose 1-phosphate(2-) <-> beta-nicotinamide D-riboside + phosphate  (intracellular)
   Genes: RB2501_08760

2. Nicotinamide ribonucleotide phosphohydrolase (MNXR15016_i), EC 3.1.3.5
   H2O + beta-nicotinamide D-ribonucleotide <-> beta-nicotinamide D-riboside + phosphate  (intracellular)
   Genes: RB2501_08895 or RB2501_16049 or MetaCyc_GH7G_2560_MONOMER or MetaCyc_GH7G_2561_MONOMER

3. Maleate cis-trans-isomerase (MNXR3385_i), EC 5.2.1.1
   fumarate(2-) <-> maleate(2-)  (intracellular)

4. maleamate amidohydrolase (MNXR3386_i), EC 3.5.1.107
   H2O + maleamate <-> maleate(2-) + NH4(+)  (intracellular)

5. deamido-NAD+:ammonia ligase (AMP-forming) (MNXR3769_i), EC 6.3.1.5, 6.3.5.1
   H(+) + diphosphate(3-) + AMP + NAD(+) <-> NH4(+) + ATP + deamido-NAD(2-)  (intracellular)
   Genes: RB2501_02950 or MetaCyc_GH7G_3186_MONOMER

6. ATP:nicotinamide-nucleotide adenylyltransferase (MNXR3836_i), EC 2.7.7.1, 2.7.7.18
   H(+) + nicotinate beta-D-ribonucleotide + ATP <-> diphosphate(3-) + deamido-NAD(2-)  (intracellular)
   Genes: RB2501_05675 or MetaCyc_GH7G_482_MONOMER

7. Deamido-NAD+:L-glutamine amido-ligase (AMP-forming) (MNXR33034_i), EC 6.3.1.5, 6.3.5.1
   H2O + ATP + deamido-NAD(2-) + L-glutamine zwitterion <-> H(+) + diphosphate(3-) + AMP + NAD(+) + L-glutamate  (intracellular)
   Genes: RB2501_02950

8. ATP:nicotinamide-nucleotide adenylyltransferase (MNXR3827_i), EC 2.7.7.1, 2.7.7.18
   H(+) + ATP + beta-nicotinamide D-ribonucleotide <-> diphosphate(3-) + NAD(+)  (intracellular)
   Genes: RB2501_05675

9. ATP:NAD+ 2'-phosphotransferase (MNXR3759_i), EC 2.7.1.23
   H(+) + NADP(+) + ADP <-> ATP + NAD(+)  (intracellular)
   Genes: RB2501_03280 or MetaCyc_GH7G_3251_MONOMER or MetaCyc_GH7G_3252_MONOMER

10. NADPH:NAD+ oxidoreductase (MNXR3771_i), EC 1.6.1.1, 1.6.1.2
   NADPH + NAD(+) <-> NADH(2-) + NADP(+)  (intracellular)
   Genes: RB2501_03280

11. 6-hydroxy-3-succinoylpyridine hydrolase (MNXR61159_i), EC 1.14.13.163, 3.7.1.-
   2 H(+) + 2 NADH(2-) + dioxygen + 4-(6-hydroxypyridin-3-yl)-4-oxobutanoate <-> 4-oxobutanoate + H2O + 2 NAD(+) + pyridine-2,5-diol  (intracellular)

12. 2,5-dihydroxypyridine:oxygen 5,6-oxidoreductase (MNXR4551_i), EC 1.13.11.9
   H(+) + N-formylmaleamate <-> dioxygen + pyridine-2,5-diol  (intracellular)

13. L-aspartate:oxygen oxidoreductase (MNXR55085_i), EC 1.4.3.16
   H(+) + hydrogen peroxide + Iminoaspartate <-> dioxygen + L-aspartate(1-)  (intracellular)
   Genes: MetaCyc_GH7G_621_MONOMER

14. NADP+ 2'-phosphohydrolase (MNXR3767_i), EC 3.1.3.-
   H2O + NADP(+) <-> NAD(+) + phosphate  (intracellular)

15. NAD+ phosphohydrolase (MNXR3745_i), EC 3.6.1.22, 3.6.1.9, 6.5.1.2
   H2O + NAD(+) <-> 2 H(+) + AMP + beta-nicotinamide D-ribonucleotide  (intracellular)
   Genes: MetaCyc_GH7G_2561_MONOMER

16. Nicotinate-nucleotide:pyrophosphate phosphoribosyltransferase (carboxylating) (MNXR55770_i), EC 2.4.2.19
   2 H(+) + 5-phosphoribosyl diphosphate + quinolinate(2-) <-> diphosphate(3-) + CO(2) + nicotinate beta-D-ribonucleotide  (intracellular)
   Genes: RB2501_00086 or MetaCyc_GH7G_2610_MONOMER

17. Nicotinate D-ribonucleotide phosphohydrolase (MNXR3870_i), EC 3.1.3.5
   nicotinate beta-D-ribonucleotide + H2O <-> beta-D-ribosylnicotinate + phosphate  (intracellular)
   Genes: RB2501_08895 or RB2501_16049

18. Nicotinate D-ribonucleoside:orthophosphate ribosyltransferase (MNXR3856_i), EC 2.4.2.1
   H(+) + nicotinate + alpha-D-ribose 1-phosphate(2-) <-> beta-D-ribosylnicotinate + phosphate  (intracellular)
   Genes: RB2501_08760

19. Nicotinamide amidohydrolase (MNXR3835_i), EC 3.5.1.19
   H2O + nicotinamide <-> NH4(+) + nicotinate  (intracellular)
   Genes: MetaCyc_GH7G_2960_MONOMER

20. N-formylmaleamic acid amidohydrolase (MNXR3811_i), EC 3.5.1.106
   H2O + N-formylmaleamate <-> H(+) + formate + maleamate  (intracellular)

21. glycerone phosphate:iminosuccinate alkyltransferase (cyclizing) (MNXR55871_i), EC 2.5.1.72
   Iminoaspartate + glycerone phosphate <-> 2 H2O + quinolinate(2-) + phosphate  (intracellular)

Genes: RB2501_00086, MetaCyc_GH7G_2610_MONOMER, RB2501_08895, RB2501_16049, RB2501_08760, RB2501_05675, MetaCyc_GH7G_482_MONOMER, RB2501_02950, MetaCyc_GH7G_3186_MONOMER, MetaCyc_GH7G_2560_MONOMER, MetaCyc_GH7G_2561_MONOMER, RB2501_03280, MetaCyc_GH7G_3251_MONOMER, MetaCyc_GH7G_3252_MONOMER, MetaCyc_GH7G_621_MONOMER, MetaCyc_GH7G_2960_MONOMER